AGORA2 Escherichia coli O113 H21 str CL 3: Pentose phosphate pathway
Organism: Escherichia coli O113 H21 str CL 3
27 reactions and 22 genes.

1. 5-dehydro-D-gluconate reductase, EC 1.1.1.69
   5-Dehydro-D-gluconate + proton + Nicotinamide adenine dinucleotide phosphate - reduced ⇌ D-gluconate + Nicotinamide adenine dinucleotide phosphate  (cytosol)

2. gluconokinase, EC 2.7.1.12
   ATP + D-gluconate → 6-Phospho-D-gluconate + ADP + proton  (cytosol)
   Genes: KEM_RS0100510

3. 6-phosphogluconate dehydratase, EC 4.2.1.12
   6-Phospho-D-gluconate → 2-Dehydro-3-deoxy-D-gluconate 6-phosphate + Water  (cytosol)
   Genes: 1078029.12.4087_2.peg

4. 2-dehydro-3-deoxy-phosphogluconate aldolase, EC 4.1.2.14
   2-Dehydro-3-deoxy-D-gluconate 6-phosphate → Glyceraldehyde 3-phosphate + Pyruvate  (cytosol)

5. 2-Deoxy-D-ribose-5-phosphate acetaldehyde-lyase, EC 4.1.2.4
   2-deoxy-D-ribose 5-phosphate(2-) ⇌ Acetaldehyde + Glyceraldehyde 3-phosphate  (cytosol)
   Genes: KEM_RS0124300

6. Transaldolase, EC 2.2.1.2
   Glyceraldehyde 3-phosphate + Sedoheptulose 7-phosphate ⇌ D-Erythrose 4-phosphate + D-Fructose 6-phosphate  (cytosol)
   Genes: 1078029.12.1621_41.peg or 1078029.12.570_41.peg

7. Sedoheptulose 1,7-bisphosphate D-glyceraldehyde-3-phosphate-lyase, EC 4.1.2.13
   Sedoheptulose 1,7-bisphosphate ⇌ Dihydroxyacetone phosphate + D-Erythrose 4-phosphate  (cytosol)
   Genes: KEM_RS0112360 or KEM_RS0123060

8. Transketolase, EC 2.2.1.1
   D-Erythrose 4-phosphate + D-xylulose 5-phosphate(2-) ⇌ D-Fructose 6-phosphate + Glyceraldehyde 3-phosphate  (cytosol)
   Genes: 1078029.12.2472_42.peg or 1078029.12.569_42.peg

9. Transketolase, EC 2.2.1.1
   alpha-D-Ribose 5-phosphate + D-xylulose 5-phosphate(2-) ⇌ Glyceraldehyde 3-phosphate + Sedoheptulose 7-phosphate  (cytosol)
   Genes: 1078029.12.2472_42.peg or 1078029.12.569_42.peg

10. ATPSedoheptulose 7-phosphate 1-phosphotransferase, EC 2.7.1.11
   ATP + Sedoheptulose 7-phosphate → ADP + proton + Sedoheptulose 1,7-bisphosphate  (cytosol)
   Genes: KEM_RS0118380

11. Phosphogluconate Dehydrogenase, EC 1.1.1.351, 1.1.1.44
   6-Phospho-D-gluconate + Nicotinamide adenine dinucleotide phosphate → Carbon dioxide + Nicotinamide adenine dinucleotide phosphate - reduced + D-ribulose 5-phosphate(2-)  (cytosol)
   Genes: 1078029.12.3907_18.peg

12. Ribulose 5-Phosphate 3-Epimerase, EC 5.1.3.1
   D-ribulose 5-phosphate(2-) ⇌ D-xylulose 5-phosphate(2-)  (cytosol)
   Genes: KEM_RS0100240

13. Ribose-5-Phosphate Isomerase, EC 5.3.1.6
   alpha-D-Ribose 5-phosphate ⇌ D-ribulose 5-phosphate(2-)  (cytosol)
   Genes: 1078029.12.712_40.peg

14. Deoxyribokinase, EC 2.7.1.15
   ATP + 2-deoxy-D-ribose → 2-deoxy-D-ribose 5-phosphate(2-) + ADP + proton  (cytosol)
   Genes: KEM_RS0108265 or KEM_RS0100940

15. 2-Deoxy-D-Ribose 1-Phosphate 1, 5-Phosphomutase Ec:5.4.2.7
   2-Deoxy-D-ribose 1-phosphate ⇌ 2-deoxy-D-ribose 5-phosphate(2-)  (cytosol)
   Genes: KEM_RS0124310

16. glucose 6-phosphate dehydrogenase
   D-Glucose 6-phosphate + Nicotinamide adenine dinucleotide phosphate → 6-phospho-D-glucono-1,5-lactone + proton + Nicotinamide adenine dinucleotide phosphate - reduced  (cytosol)
   Genes: KEM_RS0121085

17. 6-Phosphogluconolactonase, EC 3.1.1.31
   6-phospho-D-glucono-1,5-lactone + Water → 6-Phospho-D-gluconate + proton  (cytosol)
   Genes: 1078029.12.416_32.peg

18. Glucose dehydrogenase (ubiquinone-8 as acceptor), periplasmatic
   D-glucose [periplasm] + Water [periplasm] + Ubiquinone-8 [cytosol] → D-gluconate [periplasm] + proton [periplasm] + Ubiquinol-8 [cytosol]

19. beta-D-Glucose:quinone 1-oxoreductase (menaquinone)
   beta D-glucose + Menaquinone 8 ⇌ Gluconolactone + Menaquinol 8  (cytosol)
   Genes: 1078029.12.928_17.peg

20. beta-D-Glucose:quinone 1-oxoreductase (ubiquinone), irreversible
   beta D-glucose + Ubiquinone-8 → Gluconolactone + Ubiquinol-8  (cytosol)
   Genes: 1078029.12.928_17.peg

21. L-idonate 5-dehydrogenase, EC 1.1.1.264
   5-Dehydro-D-gluconate + proton + Nicotinamide adenine dinucleotide - reduced ⇌ L-Idonate + Nicotinamide adenine dinucleotide  (cytosol)

22. Phosphopentomutase, EC 5.4.2.-, 5.4.2.2, 5.4.2.7
   alpha-D-Ribose 1-phosphate ⇌ alpha-D-Ribose 5-phosphate  (cytosol)
   Genes: KEM_RS0124310

23. Phosphoribosylpyrophosphate Synthetase, EC 2.7.6.1
   ATP + alpha-D-Ribose 5-phosphate ⇌ AMP + proton + 5-Phospho-alpha-D-ribose 1-diphosphate  (cytosol)
   Genes: KEM_RS0115260

24. Ribokinase, EC 2.7.1.15
   ATP + D-ribose → ADP + proton + alpha-D-Ribose 5-phosphate  (cytosol)
   Genes: KEM_RS0100940 or KEM_RS0108265

25. D-Ribulokinase, EC 2.7.1.47
   ATP + D-ribulose → ADP + proton + D-ribulose 5-phosphate(2-)  (cytosol)
   Genes: KEM_RS0107795

26. L-ribulokinase (L-ribulose), EC 2.7.1.16
   ATP + L-Ribulose → ADP + proton + L-Ribulose 5-phosphate  (cytosol)
   Genes: KEM_RS0107795

27. Xylulokinase, EC 2.7.1.17
   ATP + D-xylulose → ADP + proton + D-xylulose 5-phosphate(2-)  (cytosol)
   Genes: KEM_RS0118200